biotin biosynthesis from 8-amino-7-oxononanoate III in an organism or community that the file does not name
Subsystem of output_pathwaytools_HS (PaulineGHG/aucomana), a genome-scale metabolic model of an organism or community that the file does not name. It holds 3 reactions and 3 genes.

reaction | equation | compartment | EC | gene rule | PMID
RXN1ZN3-10: dethiobiotin synthase | (7R,8S)-8-amino-7-(carboxyamino)nonanoate + ATP => dethiobiotin + phosphate + ADP + H+ | cytosol | - | (EcHS_A1667) or (EcHS_A0832) | -
RXN-17472: biotin synthase | S-adenosyl-L-methionine + a sulfurated + dethiobiotin + 2 a reduced [2Fe-2S] ferredoxin + H+ => an unsulfurated + 4,5-secobiotin + 5'-deoxyadenosine + L-methionine + 2 an oxidized [2Fe-2S] ferredoxin | cytosol | - | EcHS_A0828 | -
RXN-17473: biotin synthase | S-adenosyl-L-methionine + 4,5-secobiotin => biotin + 5'-deoxyadenosine + L-methionine + H+ | cytosol | - | EcHS_A0828 | -

Genes: EcHS_A0828, EcHS_A1667, EcHS_A0832